AGORA2 Bacillus cereus VDM053: Starch and sucrose metabolism
Organism: Bacillus cereus VDM053
24 reactions and 23 genes.

1. Alpha-Amylase, Extracellular (Strch1 -> Strch2)
   8 H2O + starch, structure 1 (1,6-{7[1,4-Glc], 4[1,4-Glc]}) => 8 D-glucose + starch, structure 2 (1,6-{2[1,4-Glc], [1,4-Glc]})  (extracellular space)

2. Oligo-1, 6-Glucosidase (Strch2 ->Strch3), Extracellular
   H2O + starch, structure 2 (1,6-{2[1,4-Glc], [1,4-Glc]}) => D-glucose + Maltose  (extracellular space)

3. Alpha-Amylase, Extracellular (Glygn2 -> Glygn4)
   glycogen, structure 2 (glycogenin-1,6-{7[1,4-Glc], 4[1,4-Glc]}) + 8 H2O => 8 D-glucose + glycogen, structure 4 (glycogenin-1,6-{2[1,4-Glc], [1,4-Glc]})  (extracellular space)

4. Oligo-1, 6-Glucosidase (Glygn4 -> Glygn5), Extracellular
   glycogen, structure 4 (glycogenin-1,6-{2[1,4-Glc], [1,4-Glc]}) + H2O => D-glucose + glycogen, structure 5 (glycogenin-2[1,4-Glc])  (extracellular space)

5. Glucoamylase, Extracellular (Glygn5 -> Malt)
   glycogen, structure 5 (glycogenin-2[1,4-Glc]) + H2O => Tyr-194 of apo-glycogenin protein (primer for glycogen synthesis) + Maltose  (extracellular space)

6. 1,4-beta-D-Glucan glucohydrolase, EC 3.2.1.21
   cellobiose + H2O => 2 D-glucose  (cytosol)
   Genes: IKQ_RS16280 or IKQ_RS15985

7. beta-glucosidase (methyl-alpha-D-glucoside), EC 3.2.1.21
   H2O + alpha-Methyl-D-glucoside <=> D-glucose + methanol  (cytosol)
   Genes: IKQ_RS16280 or IKQ_RS15985

8. beta-glucosidase, EC 3.2.1.21
   H2O + beta-Methylglucoside <=> D-glucose + methanol  (cytosol)
   Genes: IKQ_RS15985 or IKQ_RS16280

9. Sucrose:sucrose 1F-beta-D-fructosyltransferase
   2 Sucrose <=> 1F-beta-D-Fructosylsucrose + D-glucose  (cytosol)
   Genes: IKQ_RS04145 or WP_001017141.1 or IKQ_RS24660 or WP_000658379.1

10. Maltodextrin glucosidase (dextrin), EC 3.2.1.20
   Dextrin + 5 H2O => 6 D-glucose  (cytosol)
   Genes: WP_000415217.1 or IKQ_RS21365

11. glycogen synthase (ADPGlc), EC 2.4.1.21
   ADP alpha-D-glucoside(2-) => ADP + Glycogen + H+  (cytosol)
   Genes: IKQ_RS25625

12. glycogen phosphorylase
   Glycogen + phosphate => D-Glucose 1-phosphate  (cytosol)
   Genes: IKQ_RS25620 or WP_000494066.1

13. 3 phospho D glyceroyl phosphate alpha D glucose 1 phosphate 6 phosphotransferase
   3-Phospho-D-glyceroyl phosphate + D-Glucose 1-phosphate => 3-Phospho-D-glycerate + Alpha-D-Glucose 1,6-bisphosphate  (cytosol)
   Genes: IKQ_RS24205

14. Glucose-1-phosphate cytidylyltransferase (EC 2.7.7.33)
   CTP + D-Glucose 1-phosphate + H+ <=> CDPglucose + Diphosphate  (cytosol)
   Genes: WP_016130463.1 or IKQ_RS25890

15. D Glucose 1 phosphate D glucose 1 phosphate 6 phosphotransferase irreversible
   2 D-Glucose 1-phosphate + H+ => Alpha-D-Glucose 1,6-bisphosphate + D-glucose  (cytosol)
   Genes: WP_016130415.1

16. Isomaltose 6-alpha-D-glucanohydrolase, EC 3.2.1.10
   H2O + Isomaltose, Brachiose => 2 D-glucose  (cytosol)
   Genes: WP_000415217.1 or IKQ_RS21365

17. Maltodextrin glucosidase (maltoheptaose), EC 3.2.1.1
   H2O + maltoheptaose => D-glucose + Maltohexaose  (cytosol)
   Genes: WP_000415217.1 or IKQ_RS21365

18. Maltodextrin glucosidase (maltohexaose), EC 3.2.1.1
   H2O + Maltohexaose => D-glucose + maltopentaose  (cytosol)
   Genes: IKQ_RS21365 or WP_000415217.1

19. Maltodextrin glucosidase (maltopentaose), EC 3.2.1.1
   H2O + maltopentaose => D-glucose + Maltotetraose  (cytosol)
   Genes: IKQ_RS21365 or WP_000415217.1

20. Maltodextrin glucosidase (maltotetraose), EC 3.2.1.1
   H2O + Maltotetraose => D-glucose + maltotriose  (cytosol)
   Genes: WP_000415217.1 or IKQ_RS21365

21. Maltodextrin Glucosidase (Maltotriose), EC 3.2.1.20
   H2O + maltotriose => D-glucose + Maltose  (cytosol)
   Genes: IKQ_RS21365 or WP_000415217.1

22. Alpha-Glucosidase, EC 3.2.1.20
   H2O + Maltose => 2 D-glucose  (cytosol)
   Genes: (IKQ_RS21365 or WP_000415217.1) or (WP_016128271.1 or IKQ_RS01510)

23. maltose O-acetyltransferase, EC 2.3.1.79
   Acetyl-CoA + Maltose <=> Acetyl-maltose + CoA  (cytosol)
   Genes: (WP_016129954.1 or WP_002077539.1 or IKQ_RS17850 or IKQ_RS24520) or IKQ_RS13845

24. trehalose-6-phosphate hydrolase, EC 3.2.1.93
   H2O + alpha,alpha-Trehalose 6-phosphate => D-Glucose 6-phosphate + D-glucose  (cytosol)
   Genes: IKQ_RS04320